One subsystem of Model Exported from COBRA Toolbox (mfondi/CDKL5_recombinant_production), a genome-scale metabolic model of an organism or community that the file does not name: 6 reactions and 4 genes.
The model file names no subsystems; reactions are grouped by the subsystem or pathway that their identifiers have in BiGG, VMH, KEGG or MetaCyc, so a group may be only a fragment of its pathway.

1. 1-Deoxy-D-xylulose-5-phosphate pyruvate-lyase (carboxylating), EC 2.2.1.7
   Pyruvate + H+ + Glyceraldehyde3-phosphate => CO2 + 1-deoxy-D-xylulose5-phosphate  (cytosol)
   Genes: COBRAProtein151

2. glycine oxidase, EC 1.4.3.19
   Glycine => 3 H+ + Iminoglycine  (cytosol)
   Genes: COBRAProtein278

3. ATP:4-amino-5-hydroxymethyl-2-methylpyrimidine 5-phosphotransferase, EC 2.7.1.49
   ATP + Toxopyrimidine <=> ADP + 4-Amino-5-phosphomethyl-2-methylpyrimidine  (cytosol)
   Genes: COBRAProtein704

4. ATP:4-amino-2-methyl-5-phosphomethylpyrimidine phosphotransferase, EC 2.7.4.7
   ATP + 4-Amino-5-phosphomethyl-2-methylpyrimidine <=> ADP + 4-Amino-2-methyl-5-diphosphomethylpyrimidine  (cytosol)
   Genes: COBRAProtein704

5. 2-Methyl-4-amino-5-hydroxymethylpyrimidine-diphosphate:4-methyl-5-, EC 2.5.1.3
   H+ + 4-Methyl-5--2-phosphoethyl-thiazole + 4-Amino-2-methyl-5-diphosphomethylpyrimidine <=> PPi + Thiamine phosphate  (cytosol)
   Genes: COBRAProtein704

6. ATP:thiamin-phosphate phosphotransferase, EC 2.7.4.16
   ATP + Thiamine phosphate <=> ADP + TPP  (cytosol)
   Genes: COBRAProtein528

Genes: COBRAProtein151, COBRAProtein278, COBRAProtein528, COBRAProtein704

Subsystem: Thiamine metabolism